Shewanella_amazonensis_SB2B_SEED_model (yw595/SEED): Arginine and Ornithine Degradation
Organism: Shewanella amazonensis SB2B
7 reactions and 10 genes.

reaction | equation | compartment | EC | gene rule | PMID
rxn00503: L-1-Pyrroline-5-carboxylate:NAD+ oxidoreductase | 2 H2O + NAD + 1-Pyrroline-5-carboxylate ⇌ NADH + L-Glutamate + H+ | cytosol | 1.5.1.12 | peg.2512 | -
rxn02944: N2-succinyl-L-ornithine:2-oxoglutarate 5-aminotransferase | 2-Oxoglutarate + N2-Succinyl-L-ornithine ⇌ L-Glutamate + N-Succinyl-L-glutamate 5-semialdehyde | cytosol | 2.6.1.81 | (peg.1539) or (peg.2828) | -
rxn00291: N-succinyl-L-glutamate amidohydrolase | H2O + N-Succinyl-L-glutamate ⇌ L-Glutamate + Succinate | cytosol | 3.5.1.96 | peg.1616 | -
rxn03422: N-succinyl-L-glutamate 5-semialdehyde:NAD+ oxidoreductase | H2O + NAD + N-Succinyl-L-glutamate 5-semialdehyde ⇌ NADH + 2 H+ + N-Succinyl-L-glutamate | cytosol | 1.2.1.71 | (peg.1537) or (peg.2826) | -
rxn00601: succinyl-CoA:L-arginine N2-succinyltransferase | L-Arginine + Succinyl-CoA → CoA + H+ + N2-Succinyl-L-arginine | cytosol | 2.3.1.109 | (peg.1538) or (peg.2827) | -
rxn02927: N2-succinyl-L-arginine iminohydrolase (decarboxylating) | 2 H2O + 2 H+ + N2-Succinyl-L-arginine → CO2 + 2 NH3 + N2-Succinyl-L-ornithine | cytosol | 3.5.3.23 | peg.1248 | -
rxn00471: L-Ornithine ammonia-lyase(cyclizing) | Ornithine → NH3 + H+ + L-Proline | cytosol | 4.3.1.12 | peg.2446 | -

Genes: peg.1537, peg.2826, peg.2512, peg.1539, peg.2828, peg.1538, peg.2827, peg.1616, peg.1248, peg.2446